ModelinRefCondition_fmettrna (SystemsBioinformatics/cbmpy): Arginine and proline metabolism
Organism: an organism or community that the file does not name
34 reactions.
The model file names no subsystems; reactions are grouped by the subsystem or pathway that their identifiers have in BiGG, VMH, KEGG or MetaCyc, so a group may be only a fragment of its pathway.

reaction | equation | compartment | EC | gene rule | PMID
L-hydroxyproline reductase (NADP) | 2 H+ + Nicotinamide adenine dinucleotide phosphate - reduced + L-1-Pyrroline-3-hydroxy-5-carboxylate <=> Nicotinamide adenine dinucleotide phosphate + trans-4-Hydroxy-L-proline | cytosol | 1.5.1.12, 1.5.1.2 | - | -
L-hydroxyproline reductase (NAD) | 2 H+ + Nicotinamide adenine dinucleotide - reduced + L-1-Pyrroline-3-hydroxy-5-carboxylate <=> Nicotinamide adenine dinucleotide + trans-4-Hydroxy-L-proline | cytosol | 1.5.1.12, 1.5.1.2 | - | -
L-Proline,2-oxoglutarate:oxygen oxidoreductase (4-hydroxylating) (ER) | O2 + L-Proline + 2-Oxoglutarate <=> Succinate + CO2 + trans-4-Hydroxy-L-proline | cytosol | 1.14.11, 1.14.11.2 | - | -
Carbamate kinase | ATP + CO2 + Ammonium => ADP + 2 H+ + Carbamoyl phosphate | cytosol | - | - | -
ornithine carbamoyltransferase | Carbamoyl phosphate + Ornithine <=> H+ + Phosphate + L-Citrulline | cytosol | 2.1.3.3 | - | -
argininosuccinate synthase | ATP + L-Aspartate + L-Citrulline => H+ + Diphosphate + AMP + N(omega)-(L-Arginino)succinate | cytosol | 6.3.4.5 | - | -
argininosuccinate lyase | N(omega)-(L-Arginino)succinate <=> Fumarate + L-Arginine | cytosol | 4.3.2.1 | - | -
arginine decarboxylase | H+ + L-Arginine => CO2 + Agmatine | cytosol | 4.1.1.19 | - | -
agmatinase | H2O + Agmatine => Putrescine + Urea | cytosol | 3.5.3.11 | - | -
spermidine synthase | Putrescine + S-Adenosylmethioninamine => H+ + 5-Methylthioadenosine + Spermidine | cytosol | 2.5.1.16 | - | -
5'-methylthioadenosine phosphorylase | Phosphate + 5-Methylthioadenosine => Adenine + 5-Methylthio-5-deoxy-D-ribose 1-phosphate | cytosol | 2.4.2.28 | - | -
5-methylthioribose-1-phosphate isomerase | 5-Methylthio-5-deoxy-D-ribose 1-phosphate => 5-Methylthio-5-deoxy-D-ribulose 1-phosphate | cytosol | 5.3.1.23 | - | -
amidase | H2O + 4-Guanidinobutanamide => Ammonium + 4-Guanidinobutanoate | cytosol | 3.5.1.4 | - | -
4 Guanidinobutanoate | 4-Guanidinobutanal + Nicotinamide adenine dinucleotide + H2O <=> 4-Guanidinobutanoate + Nicotinamide adenine dinucleotide - reduced + H+ | cytosol | 1.2.1.54 | - | -
4-Guanidinobutanoate amidinohydrolase | 4-Guanidinobutanoate + H2O => 4-Aminobutanoate + Urea | cytosol | 3.5.3.7 | - | -
4-aminobutyrate transaminase | 4-Aminobutanoate + 2-Oxoglutarate => L-Glutamate + Succinic semialdehyde | cytosol | 2.6.1.19 | - | -
N-acetylglutamate synthase | Acetyl-CoA + L-Glutamate => H+ + N-Acetyl-L-glutamate + Coenzyme A | cytosol | 2.3.1.1 | - | -
acetylglutamate kinase | ATP + N-Acetyl-L-glutamate => ADP + N-Acetyl-L-glutamyl 5-phosphate | cytosol | 2.7.2.8 | - | -
N-acetyl-g-glutamyl-phosphate reductase | Nicotinamide adenine dinucleotide phosphate + Phosphate + N-Acetyl-L-glutamate 5-semialdehyde <=> H+ + Nicotinamide adenine dinucleotide phosphate - reduced + N-Acetyl-L-glutamyl 5-phosphate | cytosol | 1.2.1.38 | - | -
acetylornithine transaminase | N2-Acetyl-L-ornithine + 2-Oxoglutarate <=> L-Glutamate + N-Acetyl-L-glutamate 5-semialdehyde | cytosol | 2.6.1.11 | - | -
glutamate 5-kinase | ATP + L-Glutamate => ADP + L-Glutamate 5-phosphate | cytosol | 2.7.2.11 | - | -
glutamate-5-semialdehyde dehydrogenase | H+ + Nicotinamide adenine dinucleotide phosphate - reduced + L-Glutamate 5-phosphate => Nicotinamide adenine dinucleotide phosphate + Phosphate + L-Glutamate 5-semialdehyde | cytosol | 1.2.1.41 | - | -
L-glutamate 5-semialdehyde dehydratase (spontaneous) | L-Glutamate 5-semialdehyde => H+ + H2O + 1-Pyrroline-5-carboxylate | cytosol | - | - | -
pyrroline-5-carboxylate reductase(nadph) | 2 H+ + Nicotinamide adenine dinucleotide phosphate - reduced + 1-Pyrroline-5-carboxylate => Nicotinamide adenine dinucleotide phosphate + L-Proline | cytosol | 1.5.1.2 | - | -
Proline dehydrogenase | Flavin adenine dinucleotide oxidized [cytosol] + L-Proline [cytosol] => H+ [cytosol] + FADH2 [extracellular space] + 1-Pyrroline-5-carboxylate [cytosol] | several | 1.5.-.-, 1.5.99.8 | - | -
1-pyrroline-5-carboxylate dehydrogenase | Nicotinamide adenine dinucleotide + 2 H2O + 1-Pyrroline-5-carboxylate => H+ + Nicotinamide adenine dinucleotide - reduced + L-Glutamate | cytosol | 1.2.1.88, 1.5.1.12 | - | -
pyrroline-5-carboxylate reductase(nadh) | 2 H+ + Nicotinamide adenine dinucleotide - reduced + 1-Pyrroline-5-carboxylate => Nicotinamide adenine dinucleotide + L-Proline | cytosol | 1.5.1.2, 1.5.99.8 | - | -
N4-Acetylaminobutanal_NAD+ oxidoreductase | Nicotinamide adenine dinucleotide + H2O + N4-Acetylaminobutanal => 2 H+ + Nicotinamide adenine dinucleotide - reduced + 4-Acetamidobutanoate | cytosol | 1.2.1.3 | - | -
ornithine transaminase | 2-Oxoglutarate + Ornithine => L-Glutamate + L-Glutamate 5-semialdehyde | cytosol | 2.6.1.13 | - | -
Aminobutyraldehyde dehydrogenase | Nicotinamide adenine dinucleotide + H2O + 4-Aminobutanal => 2 H+ + Nicotinamide adenine dinucleotide - reduced + 4-Aminobutanoate | cytosol | 1.2.1.-, 1.2.1.19, 1.2.1.3 | - | -
adenosylmethionine decarboxylase | H+ + S-Adenosyl-L-methionine => CO2 + S-Adenosylmethioninamine | cytosol | 4.1.1.50 | - | -
carbamoyl-phosphate synthase (glutamine-hydrolysing) | 2 ATP + H2O + Bicarbonate + L-Glutamine => 2 ADP + 2 H+ + Phosphate + L-Glutamate + Carbamoyl phosphate | cytosol | 6.3.5.5 | - | -
L-1-pyrroline-3-hydroxy-5-carboxylate dehydrogenase | Nicotinamide adenine dinucleotide + 2 H2O + L-1-Pyrroline-3-hydroxy-5-carboxylate => H+ + Nicotinamide adenine dinucleotide - reduced + L-erythro-4-Hydroxyglutamate | cytosol | 1.2.1.88, 1.5.1, 1.5.1.12 | - | -
L-erythro-4-Hydroxyglutamate_2-oxoglutarate aminotransferase | 2-Oxoglutarate + L-erythro-4-Hydroxyglutamate => L-Glutamate + 4-Hydroxy-2-oxoglutarate | cytosol | 2.6.1.23 | - | -